Path2Models BMID000000141005: Biosynthesis of unsaturated fatty acids
Organism: Pseudoxanthomonas spadix (strain BD-a59)
12 reactions and 15 genes.
The model assigns no subsystems; reactions are grouped by the KEGG pathway of their KEGG reaction, so a group may be only a fragment of its pathway. Arrows are two-way because the pipeline did not curate directions.

1. R07764, EC 4.2.1.134
   H2O + (2E)-Octadecenoyl-[acp] ⇌ 3-Hydroxyoctadecanoyl-[acp]  (intracellular)
   Genes: DSC_10760

2. R07763, EC 1.1.1.100
   H(+) + 3-Oxostearoyl-[acp] + NADPH ⇌ 3-Hydroxyoctadecanoyl-[acp] + NADP(+)  (intracellular)
   Genes: DSC_00400 or DSC_08485 or DSC_11640 or DSC_13950

3. R07759, EC 1.1.1.-, 1.1.1.211, 1.1.1.330
   H(+) + 3-oxooctadecanoyl-CoA(4-) + NADPH ⇌ 3-hydroxyoctadecanoyl-CoA(4-) + NADP(+)  (intracellular)
   Genes: DSC_00400 or DSC_08485 or DSC_11640 or DSC_13950

4. R07760, EC 4.2.1.-, 4.2.1.134, 4.2.1.17, 4.2.1.74
   H2O + trans-2-octadecenoyl-CoA(4-) ⇌ 3-hydroxyoctadecanoyl-CoA(4-)  (intracellular)

5. R07762, EC 2.3.1.179, 2.3.1.199, 2.3.1.41
   CO(2) + 3-Oxostearoyl-[acp] + holo-[acyl-carrier protein] ⇌ carboxyacetyl-[acyl-carrier protein] + palmitoyl-[acyl-carrier protein]  (intracellular)
   Genes: DSC_11630 or DSC_00380

6. R07951, EC 4.2.1.-
   H2O + (2E,6Z,9Z,12Z,15Z,18Z)-Tetracosahexa-2,6,9,12,15,18-enoyl-CoA ⇌ (6Z,9Z,12Z,15Z,18Z)-3-Hydroxytetracosapenta-6,9,12,15,18-enoyl-CoA  (intracellular)
   Genes: DSC_11595

7. Stearoyl-CoA hydrolase, EC 3.1.2.2, 3.1.2.20
   H2O + stearoyl-CoA(4-) ⇌ H(+) + CoA + stearate  (intracellular)
   Genes: DSC_06175 or DSC_15005

8. Palmitoyl-CoA hydrolase, EC 3.1.2.2, 3.1.2.22
   H2O + palmitoyl-CoA ⇌ H(+) + palmitate + CoA  (intracellular)
   Genes: DSC_06175 or DSC_15005 or DSC_09485

9. Acyl-[acyl-carrier-protein],hydrogen-donor:oxygen oxidoreductase, EC 1.14.19.2
   Oleoyl-[acyl-carrier protein] + 2 H2O + an oxidized electron acceptor ⇌ Octadecanoyl-[acyl-carrier protein] + AH2 + dioxygen  (intracellular)
   Genes: DSC_01350 or DSC_08790

10. steroyl-CoA,hydrogen-donor:oxygen oxidoreductase, EC 1.14.19.1
   2 H(+) + 2 ferrocytochrome b5 + stearoyl-CoA(4-) + dioxygen ⇌ 2 ferricytochrome b5 + 2 H2O + oleoyl-CoA(4-)  (intracellular)
   Genes: DSC_01350 or DSC_08790 or MetaCyc_GH5V_73_MONOMER or MetaCyc_GH5V_1572_MONOMER

11. Oleoyl-CoA hydrolase, EC 3.1.2.-, 3.1.2.2, 3.1.2.20
   H2O + oleoyl-CoA(4-) ⇌ H(+) + CoA + oleate  (intracellular)
   Genes: DSC_06175 or DSC_15005

12. R07935, EC 4.2.1.-, 4.2.1.74
   H2O + (2E,6Z,9Z,12Z,15Z,18Z,21Z)-Tetracosahepta-2,6,9,12,15,18,21-enoyl- CoA ⇌ (6Z,9Z,12Z,15Z,18Z,21Z)-3-Hydroxytetracosahexa-6,9,12,15,18,21- enoyl-CoA  (intracellular)
   Genes: DSC_11595

Genes: DSC_10760, DSC_11630, DSC_00380, DSC_00400, DSC_08485, DSC_11640, DSC_13950, DSC_11595, DSC_06175, DSC_15005, DSC_09485, DSC_01350, DSC_08790, MetaCyc_GH5V_73_MONOMER, MetaCyc_GH5V_1572_MONOMER